AGORA2 Staphylococcus aureus M1309: Transport, extracellular (part 1 of 2)
Organism: Staphylococcus aureus M1309
184 reactions and 146 genes.

1. 2-Oxobutanoate transport via proton symport, reversible
   2-Oxobutanoate [extracellular space] + proton [extracellular space] <-> 2-Oxobutanoate [cytosol] + proton [cytosol]

2. Acetaldehyde Reversible Transport
   Acetaldehyde [extracellular space] <-> Acetaldehyde [cytosol]

3. N-Acetyl-D-glucosamine transport via PEP:Pyr PTS, EC 2.7.1.69
   N-acetyl-D-glucosamine [extracellular space] + Phosphoenolpyruvate [cytosol] -> N-acetyl-D-glucosamine 6-phosphate(2-) [cytosol] + Pyruvate [cytosol]
   Genes: (WWM_RS12585 or WWM_RS05185) and (WWM_RS05185 or WWM_RS12585) and WWM_RS08820 and unknown gene

4. N-acetylneuraminic acid uptake via ABC transporter
   N-acetylneuraminate [extracellular space] + ATP [cytosol] + Water [cytosol] -> N-acetylneuraminate [cytosol] + ADP [cytosol] + proton [cytosol] + hydrogenphosphate [cytosol]

5. R acetoin diffusion
   (R)-Acetoin [extracellular space] <-> (R)-Acetoin [cytosol]

6. acetate transporter
   Acetate [extracellular space] <-> Acetate [cytosol]

7. Adenosine Transport Cnt3
   Adenosine [extracellular space] + proton [extracellular space] <-> Adenosine [cytosol] + proton [cytosol]
   Genes: WWM_RS06395

8. 2-oxoglutarate reversible transport via symport
   2-Oxoglutarate [extracellular space] + proton [extracellular space] <-> 2-Oxoglutarate [cytosol] + proton [cytosol]
   Genes: WWM_RS17395

9. L-alanyl-L-aspartate transport via ABC system
   L-alanyl-L-aspartate [extracellular space] + ATP [cytosol] + Water [cytosol] -> ADP [cytosol] + L-alanyl-L-aspartate [cytosol] + proton [cytosol] + hydrogenphosphate [cytosol]
   Genes: (WWM_RS08350 or WWM_RS08370) or (WWM_RS08340 or WWM_RS08380) or (WWM_RS08345 or WWM_RS08365) or WWM_RS16285 or (WWM_RS05045 or WWM_RS08360 or WWM_RS08355)

10. L-alanyl-L-glutamine transport via ABC system
   L-alanyl-L-glutamine [extracellular space] + ATP [cytosol] + Water [cytosol] -> ADP [cytosol] + L-alanyl-L-glutamine [cytosol] + proton [cytosol] + hydrogenphosphate [cytosol]
   Genes: (WWM_RS08370 or WWM_RS08350) or (WWM_RS08380 or WWM_RS08340) or (WWM_RS08345 or WWM_RS08365) or WWM_RS16285 or (WWM_RS05045 or WWM_RS08355 or WWM_RS08360)

11. L-alanyl-L-glutamate transport via ABC system
   L-alanyl-L-glutamate [extracellular space] + ATP [cytosol] + Water [cytosol] -> ADP [cytosol] + L-alanyl-L-glutamate [cytosol] + proton [cytosol] + hydrogenphosphate [cytosol]
   Genes: (WWM_RS08350 or WWM_RS08370) or (WWM_RS08380 or WWM_RS08340) or (WWM_RS08365 or WWM_RS08345) or WWM_RS16285 or (WWM_RS08355 or WWM_RS08360 or WWM_RS05045)

12. L-alanylglycine transport via ABC system
   L-alanylglycine [extracellular space] + ATP [cytosol] + Water [cytosol] -> ADP [cytosol] + L-alanylglycine [cytosol] + proton [cytosol] + hydrogenphosphate [cytosol]
   Genes: (WWM_RS08370 or WWM_RS08350) or (WWM_RS08340 or WWM_RS08380) or (WWM_RS08365 or WWM_RS08345) or WWM_RS16285 or (WWM_RS08360 or WWM_RS08355 or WWM_RS05045)

13. L-alanyl-L-histidine transport via ABC system
   L-alanyl-L-histidine [extracellular space] + ATP [cytosol] + Water [cytosol] -> ADP [cytosol] + L-alanyl-L-histidine [cytosol] + proton [cytosol] + hydrogenphosphate [cytosol]
   Genes: (WWM_RS08350 or WWM_RS08370) or (WWM_RS08380 or WWM_RS08340) or (WWM_RS08365 or WWM_RS08345) or WWM_RS16285 or (WWM_RS08355 or WWM_RS08360 or WWM_RS05045)

14. L-alanyl-L-leucine transport via ABC system
   L-alanyl-L-leucine [extracellular space] + ATP [cytosol] + Water [cytosol] -> ADP [cytosol] + L-alanyl-L-leucine [cytosol] + proton [cytosol] + hydrogenphosphate [cytosol]
   Genes: (WWM_RS08350 or WWM_RS08370) or (WWM_RS08380 or WWM_RS08340) or (WWM_RS08365 or WWM_RS08345) or WWM_RS16285 or (WWM_RS08360 or WWM_RS08355 or WWM_RS05045)

15. Transport of Alanine via Pat4
   L-alanine [extracellular space] <-> L-alanine [cytosol]
   Genes: 1169274.3.1675.peg or 1169274.3.2393.peg

16. L-alanyl-L-threonine transport via ABC system
   L-alanyl-L-threonine [extracellular space] + ATP [cytosol] + Water [cytosol] -> ADP [cytosol] + L-alanyl-L-threonine [cytosol] + proton [cytosol] + hydrogenphosphate [cytosol]
   Genes: (WWM_RS08350 or WWM_RS08370) or (WWM_RS08380 or WWM_RS08340) or (WWM_RS08345 or WWM_RS08365) or WWM_RS16285 or (WWM_RS05045 or WWM_RS08360 or WWM_RS08355)

17. L-alanine transport in via proton symport
   L-alanine [extracellular space] + proton [extracellular space] -> L-alanine [cytosol] + proton [cytosol]
   Genes: WWM_RS10465

18. Alanine-Sodium Symporter
   L-alanine [extracellular space] + Sodium [extracellular space] -> L-alanine [cytosol] + Sodium [cytosol]
   Genes: WWM_RS08470

19. arbutin transport via PEP:Pyr PTS
   Arbutin [extracellular space] + Phosphoenolpyruvate [cytosol] -> Arbutin 6-phosphate [cytosol] + Pyruvate [cytosol]
   Genes: WWM_RS08820 and unknown genes

20. L-arabinose transport via ABC system, EC 3.6.3.17
   L-arabinose [extracellular space] + ATP [cytosol] + Water [cytosol] -> ADP [cytosol] + L-arabinose [cytosol] + proton [cytosol] + hydrogenphosphate [cytosol]
   Genes: WWM_RS04930

21. L-arginine transport via ABC system, EC 3.6.3.21
   L-arginine [extracellular space] + ATP [cytosol] + Water [cytosol] -> ADP [cytosol] + L-arginine [cytosol] + proton [cytosol] + hydrogenphosphate [cytosol]
   Genes: 1169274.3.1832_30.peg

22. Y+Lat2 Utilized Transport
   L-arginine [extracellular space] + Ornithine [cytosol] <-> L-arginine [cytosol] + Ornithine [extracellular space]
   Genes: 1169274.3.1080.peg or 1169274.3.19.peg or 1169274.3.2585.peg

23. arsenobetaine transport in via ABC system
   Arsenobetaine [extracellular space] + ATP [cytosol] + Water [cytosol] -> ADP [cytosol] + Arsenobetaine [cytosol] + proton [cytosol] + hydrogenphosphate [cytosol]
   Genes: unknown gene and WWM_RS07385 and unknown gene

24. arsenobetaine transport in via proton symport
   Arsenobetaine [extracellular space] + proton [extracellular space] <-> Arsenobetaine [cytosol] + proton [cytosol]
   Genes: WWM_RS10430 or WWM_RS14920

25. arsenite transport via diffusion
   arsenite [extracellular space] <-> arsenite [cytosol]
   Genes: WWM_RS12810

26. Arsenate transport via permease
   arsenate [extracellular space] <-> arsenate [cytosol]
   Genes: WWM_RS12810

27. L-aspartate reversible transport via proton symport
   L-aspartate [extracellular space] + proton [extracellular space] <-> L-aspartate [cytosol] + proton [cytosol]
   Genes: WWM_RS15875

28. Biotin transport via ABC system
   ATP [cytosol] + Biotin [extracellular space] + Water [cytosol] -> ADP [cytosol] + Biotin [cytosol] + proton [cytosol] + hydrogenphosphate [cytosol]

29. Benzamide transport via proton symport
   Benzamide [extracellular space] + proton [extracellular space] <-> Benzamide [cytosol] + proton [cytosol]

30. beta-glucuronidase reaction product export Benzoate
   benzoate [cytosol] -> benzoate [extracellular space]

31. Calcium transport via proton antiport, irreversible
   calcium(2+) [extracellular space] + proton [cytosol] -> calcium(2+) [cytosol] + proton [extracellular space]

32. cadmium transport out via ABC system, EC 3.6.3.3, 3.6.3.46
   ATP [cytosol] + Cadmium [cytosol] + Water [cytosol] -> ADP [cytosol] + Cadmium [extracellular space] + proton [cytosol] + hydrogenphosphate [cytosol]
   Genes: WWM_RS16725

33. L-cysteinylglycine transport via ABC system
   ATP [cytosol] + L-cysteinylglycine [extracellular space] + Water [cytosol] -> ADP [cytosol] + L-cysteinylglycine [cytosol] + proton [cytosol] + hydrogenphosphate [cytosol]
   Genes: (WWM_RS08370 or WWM_RS08350) or (WWM_RS08340 or WWM_RS08380) or (WWM_RS08345 or WWM_RS08365) or WWM_RS16285 or (WWM_RS05045 or WWM_RS08360 or WWM_RS08355)

34. choline transport via ABC system
   ATP [cytosol] + Choline [extracellular space] + Water [cytosol] -> ADP [cytosol] + Choline [cytosol] + proton [cytosol] + hydrogenphosphate [cytosol]
   Genes: (WWM_RS16195 and WWM_RS16180 and WWM_RS16185 and WWM_RS16190) or WWM_RS07390

35. choline transport via proton symport, reversible
   Choline [extracellular space] + proton [extracellular space] <-> Choline [cytosol] + proton [cytosol]
   Genes: WWM_RS17010

36. Choline ABC transport
   ATP [cytosol] + Choline sulfate [extracellular space] + Water [cytosol] -> ADP [cytosol] + Choline sulfate [cytosol] + proton [cytosol] + hydrogenphosphate [cytosol]
   Genes: WWM_RS16180 and WWM_RS16195 and WWM_RS16190 and WWM_RS16185

37. CO2 Transporter via Diffusion
   Carbon dioxide [extracellular space] <-> Carbon dioxide [cytosol]

38. cobalt transport in/out via permease (no H+)
   Co2+ [cytosol] <-> Co2+ [extracellular space]
   Genes: WWM_RS15695 or WWM_RS15845

39. L-carnitine transport via ABC system
   ATP [cytosol] + L-Carnitine [extracellular space] + Water [cytosol] -> ADP [cytosol] + L-Carnitine [cytosol] + proton [cytosol] + hydrogenphosphate [cytosol]
   Genes: WWM_RS16180 and WWM_RS16195 and WWM_RS16190 and WWM_RS16185

40. Crotono-betaine ABC transport
   ATP [cytosol] + crotonobetaine [extracellular space] + Water [cytosol] -> ADP [cytosol] + crotonobetaine [cytosol] + proton [cytosol] + hydrogenphosphate [cytosol]
   Genes: unknown gene and WWM_RS07385 and unknown gene

41. L-cysteine transport via ABC system, EC 3.6.3.21
   ATP [cytosol] + L-cysteine [extracellular space] + Water [cytosol] -> ADP [cytosol] + L-cysteine [cytosol] + proton [cytosol] + hydrogenphosphate [cytosol]
   Genes: WWM_RS16025

42. cytidine transport in via proton symport
   Cytidine [extracellular space] + proton [extracellular space] -> Cytidine [cytosol] + proton [cytosol]
   Genes: WWM_RS06395

43. Cytidine Transport in via Sodium Symport
   Cytidine [extracellular space] + Sodium [extracellular space] -> Cytidine [cytosol] + Sodium [cytosol]
   Genes: WWM_RS05415

44. diacetyl transport out via proton antiport
   Diacetyl [cytosol] + proton [extracellular space] -> Diacetyl [extracellular space] + proton [cytosol]

45. deoxyadenosine transport in via proton symport reversible
   2-deoxyadenosine [extracellular space] + proton [extracellular space] <-> 2-deoxyadenosine [cytosol] + proton [cytosol]
   Genes: unknown gene and WWM_RS06395

46. D-Alanine Transport via Proton Symport
   D-alanine [extracellular space] + proton [extracellular space] <-> D-alanine [cytosol] + proton [cytosol]
   Genes: (WWM_RS16145 or WWM_RS12440) or WWM_RS10465 or ((WWM_RS12440 or WWM_RS16145) and unknown gene)

47. deoxycytidine transport in via proton symport reversible
   Deoxycytidine [extracellular space] + proton [extracellular space] <-> Deoxycytidine [cytosol] + proton [cytosol]
   Genes: WWM_RS06395

48. Gemcitabine (2,2-difluorodeoxycytidine) Purine nucleoside ABC transporter
   ATP [cytosol] + Gemcitabine [extracellular space] + Water [cytosol] -> ADP [cytosol] + Gemcitabine [cytosol] + proton [cytosol] + hydrogenphosphate [cytosol]

49. 2,2-Difluorodeoxyuridine export
   2,2-Difluorodeoxyuridine [cytosol] -> 2,2-Difluorodeoxyuridine [extracellular space]

50. deoxyguanosine transport in via proton symport
   Deoxyguanosine [extracellular space] + proton [extracellular space] -> Deoxyguanosine [cytosol] + proton [cytosol]
   Genes: WWM_RS06395

51. deoxyinosine transport in via proton symport
   Deoxyinosine [extracellular space] + proton [extracellular space] -> Deoxyinosine [cytosol] + proton [cytosol]
   Genes: WWM_RS06395

52. Deoxyribose transport via ABC system
   ATP [cytosol] + 2-deoxy-D-ribose [extracellular space] + Water [cytosol] -> ADP [cytosol] + 2-deoxy-D-ribose [cytosol] + proton [cytosol] + hydrogenphosphate [cytosol]
   Genes: WWM_RS05205 and unknown genes

53. d_Serine transport via proton symport
   proton [extracellular space] + D-serine [extracellular space] <-> proton [cytosol] + D-serine [cytosol]
   Genes: WWM_RS12440 or WWM_RS16145

54. deoxyuridine transport in via proton symport
   Deoxyuridine [extracellular space] + proton [extracellular space] -> Deoxyuridine [cytosol] + proton [cytosol]
   Genes: WWM_RS06395

55. D-Lactate Transport via Proton Symport
   proton [extracellular space] + D-lactate [extracellular space] <-> proton [cytosol] + D-lactate [cytosol]

56. ethanol reversible transport via proton symport
   Ethanol [extracellular space] + proton [extracellular space] <-> Ethanol [cytosol] + proton [cytosol]

57. Fucose 1-phosphate transport via phosphate antiport
   L-Fucose 1-phosphate [extracellular space] + 2 hydrogenphosphate [cytosol] <-> L-Fucose 1-phosphate [cytosol] + 2 hydrogenphosphate [extracellular space]
   Genes: WWM_RS04970

58. iron (II) transport via ABC system
   ATP [cytosol] + Fe2+ [extracellular space] + Water [cytosol] -> ADP [cytosol] + Fe2+ [cytosol] + proton [cytosol] + hydrogenphosphate [cytosol]
   Genes: WWM_RS16855 or WWM_RS16690

59. iron (III) transport via ABC system, EC 3.6.3.30
   ATP [cytosol] + Fe3+ [extracellular space] + Water [cytosol] -> ADP [cytosol] + Fe3+ [cytosol] + proton [cytosol] + hydrogenphosphate [cytosol]

60. iron III transport
   Fe3+ [extracellular space] -> Fe3+ [cytosol]
   Genes: WWM_RS05565 and WWM_RS05560

61. Ferrichrome transport via ABC module
   ATP [cytosol] + Ferrichrome [extracellular space] + Water [cytosol] -> ADP [cytosol] + Ferrichrome [cytosol] + proton [cytosol] + hydrogenphosphate [cytosol]
   Genes: (WWM_RS07455 and WWM_RS07450 and (WWM_RS07445 or WWM_RS07440)) or unknown genes and WWM_RS07020 and unknown gene) or (WWM_RS14870 and WWM_RS14875) or (WWM_RS14880 or WWM_RS04440 or WWM_RS08590)

62. iron (III) dicitrate transport via ABC system
   ATP [cytosol] + 2 Citrate [extracellular space] + Fe3+ [extracellular space] + Water [cytosol] -> ADP [cytosol] + 2 Citrate [cytosol] + Fe3+ [cytosol] + proton [cytosol] + hydrogenphosphate [cytosol]
   Genes: WWM_RS06835

63. Folate Transport by ABCa11
   ATP [cytosol] + Folate [cytosol] + Water [cytosol] -> ADP [cytosol] + Folate [extracellular space] + proton [cytosol] + hydrogenphosphate [cytosol]
   Genes: 1169274.3.2177_27.peg

64. formate transport in via proton symport
   Formate [extracellular space] + proton [extracellular space] <-> Formate [cytosol] + proton [cytosol]
   Genes: WWM_RS05375 or WWM_RS15970

65. D-fructose transport via PEP:Pyr PTS
   D-Fructose [extracellular space] + Phosphoenolpyruvate [cytosol] -> D-Fructose 1-phosphate [cytosol] + Pyruvate [cytosol]
   Genes: WWM_RS07280 and unknown gene and WWM_RS07280 and WWM_RS08820 and WWM_RS07280

66. Glucose-6-phosphate transport via phosphate antiport
   D-Glucose 6-phosphate [extracellular space] + 2 hydrogenphosphate [cytosol] -> D-Glucose 6-phosphate [cytosol] + 2 hydrogenphosphate [extracellular space]
   Genes: WWM_RS04970

67. Galactitol transport via PEP:Pyr PTS
   galactitol [extracellular space] + Phosphoenolpyruvate [cytosol] -> Galactitol 1-phosphate [cytosol] + Pyruvate [cytosol]
   Genes: WWM_RS05090 and unknown gene and WWM_RS05085 and WWM_RS05095 and WWM_RS08820

68. D-galactose transport via ABC system, EC 3.6.3.17
   ATP [cytosol] + D-Galactose [extracellular space] + Water [cytosol] -> ADP [cytosol] + D-Galactose [cytosol] + proton [cytosol] + hydrogenphosphate [cytosol]

69. D-glucosamine transport via PEP:Pyr PTS
   D-Glucosamine [extracellular space] + Phosphoenolpyruvate [cytosol] -> D-Glucosamine 6-phosphate [cytosol] + Pyruvate [cytosol]
   Genes: WWM_RS08820 and unknown gene

70. gbbtn[c] ABC transport
   ATP [cytosol] + gamma-butyrobetaine [extracellular space] + Water [cytosol] -> ADP [cytosol] + gamma-butyrobetaine [cytosol] + proton [cytosol] + hydrogenphosphate [cytosol]
   Genes: unknown gene and WWM_RS07385 and unknown gene

71. D-gluconate transport via proton symport, reversible
   D-gluconate [extracellular space] + proton [extracellular space] <-> D-gluconate [cytosol] + proton [cytosol]
   Genes: WWM_RS16460

72. D-glucose transport via ABC system, EC 3.6.3.17
   ATP [cytosol] + D-glucose [extracellular space] + Water [cytosol] -> ADP [cytosol] + D-glucose [cytosol] + proton [cytosol] + hydrogenphosphate [cytosol]
   Genes: WWM_RS04930

73. D-glucose transport via PEP:Pyr PTS
   D-glucose [extracellular space] + Phosphoenolpyruvate [cytosol] -> D-Glucose 6-phosphate [cytosol] + Pyruvate [cytosol]
   Genes: ((WWM_RS10785 or WWM_RS04805 or WWM_RS16630) and (WWM_RS16630 or WWM_RS04805) and (WWM_RS16630 or WWM_RS04805)) or ((WWM_RS16630 or WWM_RS04805) and unknown gene and WWM_RS08820 and (WWM_RS16630 or WWM_RS04805 or WWM_RS10785) and (WWM_RS16630 or WWM_RS04805)) or (WWM_RS05070 and WWM_RS05070)

74. L-glutamine transport via ABC system, EC 3.6.3.21
   ATP [cytosol] + L-glutamine [extracellular space] + Water [cytosol] -> ADP [cytosol] + L-glutamine [cytosol] + proton [cytosol] + hydrogenphosphate [cytosol]
   Genes: 1169274.3.1831_24.peg

75. L-glutamate transport via ABC system, EC 3.6.3.21
   ATP [cytosol] + L-glutamate [extracellular space] + Water [cytosol] -> ADP [cytosol] + L-glutamate [cytosol] + proton [cytosol] + hydrogenphosphate [cytosol]
   Genes: WWM_RS13250

76. L-glutamate transport via proton symport, reversible
   L-glutamate [extracellular space] + proton [extracellular space] <-> L-glutamate [cytosol] + proton [cytosol]
   Genes: WWM_RS15875

77. Glycyl-L-asparagine transport via ABC system
   ATP [cytosol] + Glycyl-L-asparagine [extracellular space] + Water [cytosol] -> ADP [cytosol] + Glycyl-L-asparagine [cytosol] + proton [cytosol] + hydrogenphosphate [cytosol]
   Genes: (WWM_RS08370 or WWM_RS08350) or (WWM_RS08340 or WWM_RS08380) or (WWM_RS08345 or WWM_RS08365) or WWM_RS16285 or (WWM_RS05045 or WWM_RS08360 or WWM_RS08355)

78. Glycyl-L-aspartate transport via ABC system
   ATP [cytosol] + Glycyl-L-aspartate [extracellular space] + Water [cytosol] -> ADP [cytosol] + Glycyl-L-aspartate [cytosol] + proton [cytosol] + hydrogenphosphate [cytosol]
   Genes: (WWM_RS08350 or WWM_RS08370) or (WWM_RS08340 or WWM_RS08380) or (WWM_RS08345 or WWM_RS08365) or WWM_RS16285 or (WWM_RS05045 or WWM_RS08360 or WWM_RS08355)

79. Glycine betaine transport via ABC system
   ATP [cytosol] + glycine betaine [extracellular space] + Water [cytosol] -> ADP [cytosol] + glycine betaine [cytosol] + proton [cytosol] + hydrogenphosphate [cytosol]
   Genes: (unknown gene and WWM_RS07385 and unknown gene) or WWM_RS07385

80. Glycine betaine transport via proton symport, reversible
   glycine betaine [extracellular space] + proton [extracellular space] <-> glycine betaine [cytosol] + proton [cytosol]
   Genes: WWM_RS10430 or WWM_RS14920

81. glycerol-3-phosphate transport in via proton symport irreversible
   Glycerol 3-phosphate [extracellular space] + proton [extracellular space] -> Glycerol 3-phosphate [cytosol] + proton [cytosol]
   Genes: WWM_RS05530

82. Gly-Cys ABC transporter
   ATP [cytosol] + Gly-Cys [extracellular space] + Water [cytosol] -> ADP [cytosol] + Gly-Cys [cytosol] + proton [cytosol] + hydrogenphosphate [cytosol]
   Genes: (WWM_RS08370 or WWM_RS08350) or (WWM_RS08340 or WWM_RS08380) or (WWM_RS08365 or WWM_RS08345) or WWM_RS16285 or (WWM_RS08360 or WWM_RS08355 or WWM_RS05045)

83. Glycerol Transport via Channel
   Glycerol [cytosol] <-> Glycerol [extracellular space]
   Genes: WWM_RS10175

84. Glycyl-L-glutamine transport via ABC system
   ATP [cytosol] + Glycyl-L-glutamine [extracellular space] + Water [cytosol] -> ADP [cytosol] + Glycyl-L-glutamine [cytosol] + proton [cytosol] + hydrogenphosphate [cytosol]
   Genes: (WWM_RS08350 or WWM_RS08370) or (WWM_RS08340 or WWM_RS08380) or (WWM_RS08345 or WWM_RS08365) or WWM_RS16285 or (WWM_RS08355 or WWM_RS08360 or WWM_RS05045)

85. Glycyl-L-glutamate transport via ABC system
   ATP [cytosol] + Glycyl-L-glutamate [extracellular space] + Water [cytosol] -> ADP [cytosol] + Glycyl-L-glutamate [cytosol] + proton [cytosol] + hydrogenphosphate [cytosol]
   Genes: (WWM_RS08350 or WWM_RS08370) or (WWM_RS08380 or WWM_RS08340) or (WWM_RS08345 or WWM_RS08365) or WWM_RS16285 or (WWM_RS08360 or WWM_RS08355 or WWM_RS05045)

86. Transport of Glycylleucine by the Apical Pept1 Amino Acid Transporters
   Glycylleucine [extracellular space] + proton [extracellular space] -> Glycylleucine [cytosol] + proton [cytosol]
   Genes: (WWM_RS08370 or WWM_RS08350) or (WWM_RS08380 or WWM_RS08340) or (WWM_RS08345 or WWM_RS08365) or WWM_RS16285 or (WWM_RS05045 or WWM_RS08355 or WWM_RS08360)

87. Glycyl-L-methionine transport via ABC system
   ATP [cytosol] + Glycyl-L-methionine [extracellular space] + Water [cytosol] -> ADP [cytosol] + Glycyl-L-methionine [cytosol] + proton [cytosol] + hydrogenphosphate [cytosol]
   Genes: (WWM_RS08370 or WWM_RS08350) or (WWM_RS08340 or WWM_RS08380) or (WWM_RS08345 or WWM_RS08365) or WWM_RS16285 or (WWM_RS05045 or WWM_RS08360 or WWM_RS08355)